Purine catabolism in Helicobacter pylori GAM250T
Subsystem of AGORA2 Helicobacter pylori GAM250T, a genome-scale metabolic model of Helicobacter pylori GAM250T, version 2.01. It holds 11 reactions and 7 genes.
Reactions are grouped by the subsystem they have in other AGORA2 strains.

reaction | equation | compartment | EC | gene rule | PMID
5-Hydroxyisourate amidohydrolase | 5-Hydroxyisourate + Water ⇌ 5-Hydroxy-2-oxo-4-ureido-2,5-dihydro-1H-imidazole-5-carboxylate + proton | cytoplasm | - | HMPREF1412_RS03770 or HMPREF1412_RS05830 | -
5-Nucleotidase (IMP) | Water + IMP → Inosine + hydrogenphosphate | cytoplasm | 3.1.3.5, 3.1.3.99 | WP_001950188.1 | -
Purine-Nucleoside Phosphorylase (Inosine) | Inosine + hydrogenphosphate ⇌ Hypoxanthine + alpha-D-Ribose 1-phosphate | cytoplasm | 2.4.2.1, 2.4.2.15 | HMPREF1412_RS07310 or WP_001949649.1 | -
Purine-Nucleoside Phosphorylase (Deoxyinosine) | Deoxyinosine + hydrogenphosphate ⇌ 2-Deoxy-D-ribose 1-phosphate + Hypoxanthine | cytoplasm | 2.4.2.1, 2.4.2.4 | HMPREF1412_RS07310 or WP_001949649.1 | -
Purine-Nucleoside Phosphorylase (Deoxyadenosine) | 2-deoxyadenosine + hydrogenphosphate ⇌ 2-Deoxy-D-ribose 1-phosphate + Adenine | cytoplasm | 2.4.2.1 | HMPREF1412_RS07310 or WP_001949649.1 | -
Purine-Nucleoside Phosphorylase (Deoxyguanosine) | Deoxyguanosine + hydrogenphosphate ⇌ 2-Deoxy-D-ribose 1-phosphate + Guanine | cytoplasm | 2.4.2.1, 2.4.2.4 | HMPREF1412_RS07310 or WP_001949649.1 | -
Purine-Nucleoside Phosphorylase (Guanosine) | Guanosine + hydrogenphosphate ⇌ Guanine + alpha-D-Ribose 1-phosphate | cytoplasm | 2.4.2.1, 2.4.2.15 | HMPREF1412_RS07310 or WP_001949649.1 | -
Purine nucleoside:orthophosphate ribosyltransferase | Nebularine + hydrogenphosphate ⇌ Purine + alpha-D-Ribose 1-phosphate | cytoplasm | - | WP_001949649.1 | -
5-Ureido-4-imidazole carboxylate hydrolase | 5-Ureido-4-imidazole carboxylate + Water + 2 proton ⇌ 4-Amino-5-imidazolecarboxylic acid + Carbon dioxide + Ammonium | cytoplasm | - | HMPREF1412_RS04595 | -
Ureidoglycine aminohydrolase | Water + Ureidoglycine ⇌ Ammonium + (-)-Ureidoglycolate | cytoplasm | 3.5.3.26 | HMPREF1412_RS04595 | -
Xanthine phosphoribosyltransferase, reversible | Diphosphate + Xanthosine 5-phosphate ⇌ 5-Phospho-alpha-D-ribose 1-diphosphate + Xanthine | cytoplasm | 2.4.2.22, 2.4.2.8 | HMPREF1412_RS09410 | -

Genes: HMPREF1412_RS03770, HMPREF1412_RS05830, WP_001950188.1, WP_001949649.1, HMPREF1412_RS07310, HMPREF1412_RS04595, HMPREF1412_RS09410